SRR9206149.asm1 (Gibbons-Lab/2021_microbiome_course_data): Thiamine metabolism
Organism: an organism or community that the file does not name
5 reactions and 3 genes.
The model file names no subsystems; reactions are grouped by the subsystem or pathway that their identifiers have in BiGG, VMH, KEGG or MetaCyc, so a group may be only a fragment of its pathway.

reaction | equation | compartment | EC | gene rule | PMID
4 amino 5 hydroxymethyl 2 methylpyrimidine synthetase | 5-amino-1-(5-phospho-D-ribosyl)imidazole + 2 H+ → 4-Amino-5-hydroxymethyl-2-methylpyrimidine + Glycolaldehyde + Phosphate | cytosol | - | k141_128_160 | -
Thiamin phosphatase | H2O + Thiamin monophosphate → Phosphate + Thiamin | cytosol | 3.1.3.2 | - | -
Thiamine diphosphokinase | ATP + Thiamin → AMP + H+ + Thiamine diphosphate | cytosol | 2.7.6.2 | k141_132_12 | -
Thiaminase | H2O + Thiamin → 4-Amino-5-hydroxymethyl-2-methylpyrimidine + 4-Methyl-5-(2-hydroxyethyl)-thiazole + H+ | cytosol | 3.5.99.2 | - | -
Thiazole synthesis from xylulose | L-Cysteine + 1-deoxy-D-xylulose + Oxidized ferredoxin + L-Tyrosine → 4-Hydroxy-benzyl alcohol + 4-Methyl-5-(2-hydroxyethyl)-thiazole + CO2 + Reduced ferredoxin + H2O + 2 H+ + Ammonium + Pyruvate | cytosol | - | k141_128_159 | -